Leptolyngbya_sp.O-77 (paromita98/RECONSTRUCTION-OF-GENOME-SCALE-METABOLIC-MODEL): retinoate biosynthesis I
Organism: an organism or community that the file does not name
3 reactions and 6 genes.

reaction | equation | compartment | EC | gene rule | PMID
rxn01530_c0: Retinol:NAD+ oxidoreductase | NAD + Retinol ⇌ H+ + NADH + Retinal | cytosol | 1.1.1.1 | NZ_AP017367_1_4647411_4644808 | -
rxn01529_c0: retinal:NAD+ oxidoreductase | H2O + NAD + Retinal ⇌ 2 H+ + NADH + Tretin M | cytosol | 1.2.1.36 | NZ_AP017367_1_1610147_1608759 or NZ_AP017367_1_2937653_2939086 or NZ_AP017367_1_3377048_3378463 or NZ_AP017367_1_3406301_3404772 or NZ_AP017367_1_834829_833447 | -
rxn11896_c0: retinal:NAD+ oxidoreductase | H2O + NAD + 9-cis-Retinal ⇌ 2 H+ + NADH + 9-cis-Retinoic acid | cytosol | 1.2.1.36 | NZ_AP017367_1_1610147_1608759 or NZ_AP017367_1_2937653_2939086 or NZ_AP017367_1_3377048_3378463 or NZ_AP017367_1_3406301_3404772 or NZ_AP017367_1_834829_833447 | -